Lactobacillus reuteri strain 103v (Tjmoutinho/Lactobacillus): Terpenoid backbone biosynthesis
Organism: Limosilactobacillus reuteri
9 reactions and 8 genes.
The model file names no subsystems; reactions are grouped by the subsystem or pathway that their identifiers have in BiGG, VMH, KEGG or MetaCyc, so a group may be only a fragment of its pathway.

1. ATP:(R)-mevalonate 5-phosphotransferase, EC 2.7.1.36
   ATP + Mevalonic acid <=> ADP + H+ + 5-phosphomevalonate  (cytosol)
   Genes: 1598_._344_._peg_._1917 or 1598_._344_._peg_._1924

2. ATP:(R)-5-phosphomevalonate phosphotransferase, EC 2.7.4.2
   ATP + H+ + 5-phosphomevalonate <=> ADP + 5-diphosphomevalonate  (cytosol)
   Genes: 1598_._344_._peg_._1919

3. ATP:(R)-5-diphosphomevalonate carboxy-lyase (adding ATP; isopentenyl-diphosphate-forming), EC 4.1.1.33
   ATP + 5-diphosphomevalonate => ADP + Phosphate + CO2 + Isopentenyldiphosphate  (cytosol)
   Genes: 1598_._344_._peg_._1918

4. Isopentenyl-diphosphate delta3-delta2-isomerase, EC 5.3.3.2
   Isopentenyldiphosphate <=> DMAPP  (cytosol)
   Genes: 1598_._344_._peg_._1920

5. Dimethylallyl-diphosphate:isopentenyl-diphosphate, EC 2.5.1.1
   Isopentenyldiphosphate + DMAPP => PPi + H+ + Geranyldiphosphate  (cytosol)
   Genes: 1598_._344_._peg_._1701

6. Geranyl-diphosphate:isopentenyl-diphosphate geranyltrans-transferase, EC 2.5.1.10
   Isopentenyldiphosphate + Geranyldiphosphate => PPi + H+ + Farnesyldiphosphate  (cytosol)
   Genes: 1598_._344_._peg_._1701 or 1598_._344_._peg_._1701

7. Undecaprenyl diphosphate synthase, EC 2.5.1.31
   8 Isopentenyldiphosphate + Farnesyldiphosphate <=> 8 PPi + 8 H+ + Bactoprenyl diphosphate  (cytosol)
   Genes: 1598_._344_._peg_._850

8. (2E,6E)-farnesyl-diphosphate:isopentenyl-diphosphate farnesyltranstransferase (adding 3 isopentenyl units), EC 2.5.1.83
   3 Isopentenyldiphosphate + Farnesyldiphosphate => 3 PPi + 3 H+ + all-trans-Hexaprenyl diphosphate  (cytosol)

9. (R)-Mevalonate:NAD+ oxidoreductase (CoA-acetylating), EC 1.1.1.88
   2 NAD + CoA + Mevalonic acid <=> 2 NADH + 2 H+ + HMG-CoA  (cytosol)
   Genes: 1598_._344_._peg_._2078